One subsystem of filtered-Reactions.tbl (DriesClose/Validation-PaRMMoSaHN), a genome-scale metabolic model of an organism or community that the file does not name: 11 reactions and 6 genes.

- UDP-glucose ⇌ UDP-galactose in the cytosol. UDPglucose 4-epimerase (EC 5.1.3.2), encoded by KMAKEL_04515. MetaNetX MNXR105057.
- UDP-glucose + D-Galactose 1-phosphate ⇌ UDP-galactose + Glucose-1-phosphate in the cytosol. UDPglucose:alpha-D-galactose-1-phosphate uridylyltransferase (EC 2.7.7.12), encoded by KMAKEL_06465 or KMAKEL_17795. MetaNetX MNXR105090.
- Glucose-1-phosphate ⇌ D-glucose-6-phosphate in the cytosol. alpha-D-Glucose 1-phosphate 1,6-phosphomutase (EC 5.4.2.2, 2.7.5.1), encoded by KMAKEL_07510. KEGG R08639; MetaNetX MNXR102548.
- Glucose-1-phosphate ⇌ beta-D-Glucose 6-phosphate in the cytosol. alpha-D-glucose 1,6-phosphomutase (EC 5.4.2.2, 2.7.5.1), encoded by KMAKEL_07510.
- UDP-N-acetylglucosamine ⇌ UDP-N-acetyl-D-galactosamine in the cytosol. UDP-N-acetyl-D-glucosamine 4-epimerase (EC 5.1.3.2), encoded by KMAKEL_04515. KEGG R00418; MetaNetX MNXR105027.
- Ribose 1-phosphate ⇌ ribose-5-phosphate in the cytosol. D-Ribose 1,5-phosphomutase (EC 5.4.2.7, 2.7.5.6), encoded by KMAKEL_07510 or KMAKEL_08225. MetaNetX MNXR106810.
- D-Glucose ⇌ beta-D-Glucose in the cytosol. D-glucose 1-epimerase (EC 5.1.3.3), encoded by KMAKEL_19030.
- dTDPglucose ⇌ dTDP-galactose in the cytosol. dTDPglucose 4-epimerase (EC 5.1.3.2), encoded by KMAKEL_04515. KEGG R02984; MetaNetX MNXR107867.
- alpha-D-Hexose 1-phosphate ⇌ alpha-D-Hexose 6-phosphate in the cytosol. alpha-D-Hexose 1-phosphate 1,6-phosphomutase (EC 5.4.2.2, 2.7.5.1), encoded by KMAKEL_07510. KEGG R03319; MetaNetX MNXR108091.
- beta D-Galactose ⇌ Galactose in the cytosol. aldose-1-epimerase (EC 5.1.3.3), encoded by KMAKEL_19030. MetaNetX MNXR99987.
- Ribose 1-phosphate ⇌ alpha-D-Ribose 5-phosphate in the cytosol. D-Ribose 1,5-phosphomutase (EC 5.4.2.7, 2.7.5.6), encoded by KMAKEL_07510 or KMAKEL_08225.

Genes: KMAKEL_04515, KMAKEL_06465, KMAKEL_17795, KMAKEL_07510, KMAKEL_08225, KMAKEL_19030

Subsystem: D-galactose degradation I (Leloir pathway)